One subsystem of R_gnavus (DriesClose/Validation-PaRMMoSaHN), a genome-scale metabolic model of an organism or community that the file does not name: 61 reactions and 10 genes.

reaction | equation | compartment | EC | gene rule | PMID
Dodecanoyl-[acyl-carrier protein]:malonyl-CoA C-acyltransferase(decarboxylating, oxoacyl- and enoyl-reducing) | H+ + NADH + (2E)-Dodecenoyl-[acp] -> NAD + Dodecanoyl-ACP | cytosol | 1.3.1.9 | BPNJPA_01110 or BPNJPA_01115 or BPNJPA_01120 or BPNJPA_11620 or BPNJPA_12685 | -
dodecanoyl-[acyl-carrier-protein]:malonyl-[acyl-carrier-protein] C-acyltransferase (decarboxylating) | H+ + Dodecanoyl-ACP + Malonyl-acyl-carrierprotein- -> CO2 + 3-oxotetradecanoyl-acp + ACP | cytosol | 2.3.1.179, 2.3.1.41 | BPNJPA_01105 or BPNJPA_01110 or BPNJPA_01115 or BPNJPA_01130 or BPNJPA_11620 or BPNJPA_12685 | -
(3R)-3-Hydroxytetradecanoyl-[acyl-carrier-protein]:NADP+ oxidoreductase | NADP + HMA <-> H+ + NADPH + 3-oxotetradecanoyl-acp | cytosol | 2.3.1.85, 2.3.1.86 | BPNJPA_01110 or BPNJPA_01115 or BPNJPA_11620 or BPNJPA_12635 or BPNJPA_12685 | -
(3R)-3-Hydroxybutanoyl-[acyl-carrier-protein] hydro-lyase | (R)-3-Hydroxybutanoyl-[acyl-carrier protein] -> H2O + But-2-enoyl-[acyl-carrier protein] | cytosol | 4.2.1.59, 4.2.1.58, 4.2.1.60, 4.2.1.61 | BPNJPA_01095 | -
Butyryl-[acyl-carrier protein]:malonyl-CoA C-acyltransferase(decarboxylating, oxoacyl- and enoyl-reducing) | H+ + NADH + But-2-enoyl-[acyl-carrier protein] -> NAD + Butyryl-ACP | cytosol | 1.3.1.9 | BPNJPA_01110 or BPNJPA_01115 or BPNJPA_01120 or BPNJPA_11620 or BPNJPA_12685 | -
butyryl-[acyl-carrier protein]:malonyl-[acyl-carrier-protein] C-acyltransferase (decarboxylating) | H+ + Butyryl-ACP + Malonyl-acyl-carrierprotein- -> CO2 + 3-Oxohexanoyl-[acp] + ACP | cytosol | 2.3.1.179, 2.3.1.41 | BPNJPA_01105 or BPNJPA_01110 or BPNJPA_01115 or BPNJPA_01130 or BPNJPA_11620 or BPNJPA_12685 | -
(3R)-3-Hydroxyhexanoyl-[acyl-carrier-protein]:NADP+ oxidoreductase | NADP + D-3-Hydroxyhexanoyl-[acp] <-> H+ + NADPH + 3-Oxohexanoyl-[acp] | cytosol | 2.3.1.85, 2.3.1.86 | BPNJPA_01110 or BPNJPA_01115 or BPNJPA_11620 or BPNJPA_12635 or BPNJPA_12685 | -
3-hydroxyacyl-[acyl-carrier-protein] dehydratase (n-C4:0) | (R)-3-Hydroxyacyl-[acyl-carrier protein] <-> H2O + But-2-enoyl-[acyl-carrier protein] | cytosol | 4.2.1.59, 4.2.1.58, 4.2.1.60, 4.2.1.61 | BPNJPA_01095 | -
(3R)-3-Hydroxybutanoyl-[acyl-carrier-protein] hydro-lyase | D-3-Hydroxyhexanoyl-[acp] <-> H2O + (2E)-Hexenoyl-[acp] | cytosol | 2.3.1.85, 2.3.1.86 | BPNJPA_01095 or BPNJPA_01110 or BPNJPA_01115 or BPNJPA_11620 or BPNJPA_12685 | -
Hexanoyl-[acyl-carrier protein]:malonyl-CoA C-acyltransferase(decarboxylating, oxoacyl- and enoyl-reducing) | H+ + NADH + (2E)-Hexenoyl-[acp] -> NAD + Hexanoyl-ACP | cytosol | 1.3.1.9 | BPNJPA_01110 or BPNJPA_01115 or BPNJPA_01120 or BPNJPA_11620 or BPNJPA_12685 | -
hexanoyl-[acyl-carrier protein]:malonyl-[acyl-carrier-protein] C-acyltransferase (decarboxylating) | H+ + Hexanoyl-ACP + Malonyl-acyl-carrierprotein- -> CO2 + 3-oxooctanoyl-acp + ACP | cytosol | 2.3.1.179, 2.3.1.41 | BPNJPA_01105 or BPNJPA_01110 or BPNJPA_01115 or BPNJPA_01130 or BPNJPA_11620 or BPNJPA_12685 | -
(3R)-3-Hydroxyoctanoyl-[acyl-carrier-protein]:NADP+ oxidoreductase | NADP + (R)-3-Hydroxyoctanoyl-[acyl-carrier protein] <-> H+ + NADPH + 3-oxooctanoyl-acp | cytosol | 2.3.1.85, 2.3.1.86 | BPNJPA_01110 or BPNJPA_01115 or BPNJPA_11620 or BPNJPA_12635 or BPNJPA_12685 | -
(3R)-3-Hydroxypalmitoyl-[acyl-carrier-protein] hydro-lyase | R-3-hydroxypalmitoyl-acyl-carrierprotein- <-> H2O + (2E)-Hexadecenoyl-[acp] | cytosol | 2.3.1.85, 2.3.1.86 | BPNJPA_01095 or BPNJPA_01110 or BPNJPA_01115 or BPNJPA_11620 or BPNJPA_12685 | -
Hexadecanoyl-[acyl-carrier protein]:malonyl-CoA C-acyltransferase(decarboxylating, oxoacyl- and enoyl-reducing) | H+ + NADH + (2E)-Hexadecenoyl-[acp] -> NAD + hexadecanoyl-acp | cytosol | 1.3.1.9 | BPNJPA_01110 or BPNJPA_01115 or BPNJPA_01120 or BPNJPA_11620 or BPNJPA_12685 | -
trans hexadecenoyl-[acp] reductase | H+ + NADH + (2E)-Hexadecenoyl-[acp] -> NAD + Palmitoyl-ACP | cytosol | 1.3.1.9 | BPNJPA_01120 | -
3-oxoacyl-[acyl-carrier-protein] synthase (n-C18:0) | H+ + Malonyl-acyl-carrierprotein- + Palmitoyl-ACP -> CO2 + ACP + 3-Oxooctadecanoyl-[acyl-carrier protein] | cytosol | 2.3.1.179, 2.3.1.41 | BPNJPA_01105 | -
3-oxoacyl-[acyl-carrier-protein] reductase (n-C18:0) | H+ + NADPH + 3-Oxooctadecanoyl-[acyl-carrier protein] <-> NADP + R-3-Hydroxyoctadecanoyl-acyl-carrierprotein- | cytosol | 1.1.1.100 | BPNJPA_01110 or BPNJPA_12635 | -
3-hydroxyacyl-[acyl-carrier-protein] dehydratase (n-C18:0) | R-3-Hydroxyoctadecanoyl-acyl-carrierprotein- -> H2O + trans-octadec-2-enoyl-[acyl-carrier protein] | cytosol | 4.2.1.59, 4.2.1.58, 4.2.1.60, 4.2.1.61 | BPNJPA_01095 | -
(3R)-3-Hydroxybutanoyl-[acyl-carrier-protein] hydro-lyase | (R)-3-Hydroxyoctanoyl-[acyl-carrier protein] -> H2O + (2E)-Octenoyl-[acp] | cytosol | 2.3.1.85, 2.3.1.86 | BPNJPA_01095 or BPNJPA_01110 or BPNJPA_01115 or BPNJPA_11620 or BPNJPA_12685 | -
Octanoyl-[acyl-carrier protein]:malonyl-CoA C-acyltransferase(decarboxylating, oxoacyl- and enoyl-reducing) | H+ + NADH + (2E)-Octenoyl-[acp] -> NAD + Octanoyl-ACP | cytosol | 1.3.1.9 | BPNJPA_01110 or BPNJPA_01115 or BPNJPA_01120 or BPNJPA_11620 or BPNJPA_12685 | -
Octanoyl-[acyl-carrier protein]:malonyl-[acyl-carrier-protein] C-acyltransferase (decarboxylating) | H+ + Octanoyl-ACP + Malonyl-acyl-carrierprotein- -> CO2 + 3-oxodecanoyl-acp + ACP | cytosol | 2.3.1.179, 2.3.1.41 | BPNJPA_01105 or BPNJPA_01110 or BPNJPA_01115 or BPNJPA_01130 or BPNJPA_11620 or BPNJPA_12685 | -
(3R)-3-Hydroxydecanoyl-[acyl-carrier-protein]:NADP+ oxidoreductase | H+ + NADPH + 3-oxodecanoyl-acp -> NADP + (R)-3-Hydroxydecanoyl-[acyl-carrier protein] | cytosol | 2.3.1.85, 2.3.1.86 | BPNJPA_01110 or BPNJPA_01115 or BPNJPA_11620 or BPNJPA_12635 or BPNJPA_12685 | -
(3R)-3-Hydroxybutanoyl-[acyl-carrier-protein] hydro-lyase | (R)-3-Hydroxydecanoyl-[acyl-carrier protein] <-> H2O + (2E)-Decenoyl-[acp] | cytosol | 2.3.1.85, 2.3.1.86 | BPNJPA_01095 or BPNJPA_01110 or BPNJPA_01115 or BPNJPA_11620 or BPNJPA_12685 | -
Decanoyl-[acyl-carrier protein]:malonyl-CoA C-acyltransferase(decarboxylating, oxoacyl- and enoyl-reducing) | H+ + NADH + (2E)-Decenoyl-[acp] -> NAD + Decanoyl-ACP | cytosol | 1.3.1.9 | BPNJPA_01110 or BPNJPA_01115 or BPNJPA_01120 or BPNJPA_11620 or BPNJPA_12685 | -
Decanoyl-[acyl-carrier protein]:malonyl-[acyl-carrier-protein] C-acyltransferase (decarboxylating) | H+ + Decanoyl-ACP + Malonyl-acyl-carrierprotein- -> CO2 + 3-oxododecanoyl-acp + ACP | cytosol | 2.3.1.179, 2.3.1.41 | BPNJPA_01105 or BPNJPA_01110 or BPNJPA_01115 or BPNJPA_01130 or BPNJPA_11620 or BPNJPA_12685 | -
(3R)-3-Hydroxydodecanoyl-[acyl-carrier-protein]:NADP+ oxidoreductase | NADP + D-3-Hydroxydodecanoyl-[acp] <-> H+ + NADPH + 3-oxododecanoyl-acp | cytosol | 2.3.1.85, 2.3.1.86 | BPNJPA_01110 or BPNJPA_01115 or BPNJPA_11620 or BPNJPA_12635 or BPNJPA_12685 | -
(3R)-3-Hydroxypalmitoyl-[acyl-carrier-protein] hydro-lyase | HMA <-> H2O + (2E)-Tetradecenoyl-[acp] | cytosol | 2.3.1.85, 2.3.1.86 | BPNJPA_01095 or BPNJPA_01110 or BPNJPA_01115 or BPNJPA_11620 or BPNJPA_12685 | -
Tetradecanoyl-[acyl-carrier protein]:malonyl-CoA C-acyltransferase(decarboxylating, oxoacyl- and enoyl-reducing) | H+ + NADH + (2E)-Tetradecenoyl-[acp] -> NAD + Myristoyl-ACP | cytosol | 1.3.1.9 | BPNJPA_01110 or BPNJPA_01115 or BPNJPA_01120 or BPNJPA_11620 or BPNJPA_12685 | -
Tetradecanoyl-[acyl-carrier protein]:malonyl-[acyl-carrier-protein] C-acyltransferase (decarboxylating) | H+ + Myristoyl-ACP + Malonyl-acyl-carrierprotein- -> CO2 + 3-oxohexadecanoyl-acp + ACP | cytosol | 2.3.1.179, 2.3.1.41 | BPNJPA_01105 or BPNJPA_01110 or BPNJPA_01115 or BPNJPA_01130 or BPNJPA_11620 or BPNJPA_12685 | -
(3R)-3-Hydroxypalmitoyl-[acyl-carrier-protein]:NADP+ oxidoreductase | NADP + R-3-hydroxypalmitoyl-acyl-carrierprotein- <-> H+ + NADPH + 3-oxohexadecanoyl-acp | cytosol | 2.3.1.85, 2.3.1.86 | BPNJPA_01110 or BPNJPA_01115 or BPNJPA_11620 or BPNJPA_12635 or BPNJPA_12685 | -
(3R)-3-Hydroxybutanoyl-[acyl-carrier protein]:NADP+ oxidoreductase | NADP + (R)-3-Hydroxybutanoyl-[acyl-carrier protein] <-> H+ + NADPH + Acetoacetyl-ACP | cytosol | 2.3.1.85, 2.3.1.86 | BPNJPA_01110 or BPNJPA_01115 or BPNJPA_11620 or BPNJPA_12635 or BPNJPA_12685 | -
Acyl-[acyl-carrier-protein]:malonyl-[acyl-carrier-protein] C-acyltransferase (decarboxylating) | H+ + Malonyl-acyl-carrierprotein- + Acetyl-ACP -> CO2 + Acetoacetyl-ACP + ACP | cytosol | 2.3.1.179, 2.3.1.41 | BPNJPA_01105 or BPNJPA_01110 or BPNJPA_01115 or BPNJPA_01130 or BPNJPA_11620 or BPNJPA_12685 | -
acyl-[acyl-carrier-protein]:NAD+ oxidoreductase | H+ + NADH + trans-2,3-Dehydroacyl-[acyl-carrier protein] -> NAD + Acyl-[acyl-carrier protein] | cytosol | 1.3.1.9 | BPNJPA_01120 | -
(3R)-3-Hydroxypalmitoyl-[acyl-carrier protein] hydro-lyase | R-3-hydroxypalmitoyl-acyl-carrierprotein- <-> H2O + 2-Hexadecenoyl-[acyl-carrier protein] | cytosol | 4.2.1.59, 4.2.1.58, 4.2.1.60, 4.2.1.61 | BPNJPA_01095 | -
rxn07579 | H+ + NADH + (2E)-Octadecenoyl-[acp] -> NAD + Stearoyl-[acyl-carrier protein] | cytosol | 1.3.1.9 | BPNJPA_01120 | -
3-oxoacyl-[acyl-carrier-protein] synthase (n-C12:1) | H+ + Malonyl-acyl-carrierprotein- + cis-dec-3-enoyl-[acyl-carrier protein] -> CO2 + ACP + 3-oxo-cis-dodec-5-enoyl-[acyl-carrier protein] | cytosol | 2.3.1.179, 2.3.1.41 | BPNJPA_01105 | -
3-oxoacyl-[acyl-carrier-protein] reductase (n-C12:1) | H+ + NADPH + 3-oxo-cis-dodec-5-enoyl-[acyl-carrier protein] <-> NADP + (R)-3-hydroxy-cis-dodec-5-enoyl-[acyl-carrier protein] | cytosol | 1.1.1.100 | BPNJPA_01110 or BPNJPA_12635 | -
3-hydroxyacyl-[acyl-carrier-protein] dehydratase (n-C12:1) | (R)-3-hydroxy-cis-dodec-5-enoyl-[acyl-carrier protein] -> H2O + trans-3-cis-5-dodecenoyl-[acyl-carrier protein] | cytosol | 4.2.1.59, 4.2.1.58, 4.2.1.60, 4.2.1.61 | BPNJPA_01095 | -
enoyl-[acyl-carrier-protein] reductase (NADH) (n-C12:1) | H+ + NADH + trans-3-cis-5-dodecenoyl-[acyl-carrier protein] <-> NAD + cis-dodec-5-enoyl-[acyl-carrier protein] | cytosol | 1.3.1.9 | BPNJPA_01120 | -
3-oxoacyl-[acyl-carrier-protein] synthase (n-C14:1) | H+ + Malonyl-acyl-carrierprotein- + cis-dodec-5-enoyl-[acyl-carrier protein] -> CO2 + ACP + 3-oxo-cis-myristol-7-eoyl-[acyl-carrier protein] | cytosol | 2.3.1.179, 2.3.1.41 | BPNJPA_01105 | -
3-oxoacyl-[acyl-carrier-protein] reductase (n-C14:1) | H+ + NADPH + 3-oxo-cis-myristol-7-eoyl-[acyl-carrier protein] <-> NADP + (R)-3-hydroxy-cis-myristol-7-eoyl-[acyl-carrier protein] | cytosol | 1.1.1.100 | BPNJPA_01110 or BPNJPA_12635 | -
3-hydroxyacyl-[acyl-carrier-protein] dehydratase (n-C14:1) | (R)-3-hydroxy-cis-myristol-7-eoyl-[acyl-carrier protein] -> H2O + trans-3-cis-7-myristoleoyl-[acyl-carrier protein] | cytosol | 4.2.1.59, 4.2.1.58, 4.2.1.60, 4.2.1.61 | BPNJPA_01095 | -
enoyl-[acyl-carrier-protein] reductase (NADH) (n-C14:1) | H+ + NADH + trans-3-cis-7-myristoleoyl-[acyl-carrier protein] <-> NAD + Tetradecenoyl-ACP | cytosol | 1.3.1.9 | BPNJPA_01120 | -
3-oxoacyl-[acyl-carrier-protein] synthase (n-C16:1) | H+ + Malonyl-acyl-carrierprotein- + Tetradecenoyl-ACP -> CO2 + ACP + 3-oxo-cis-palm-9-eoyl-[acyl-carrier protein] | cytosol | 2.3.1.179, 2.3.1.41 | BPNJPA_01105 | -
3-oxoacyl-[acyl-carrier-protein] reductase (n-C16:1) | H+ + NADPH + 3-oxo-cis-palm-9-eoyl-[acyl-carrier protein] <-> NADP + (R)-3-hydroxy-cis-palm-9-eoyl-[acyl-carrier protein] | cytosol | 1.1.1.100 | BPNJPA_01110 or BPNJPA_12635 | -
3-hydroxyacyl-[acyl-carrier-protein] dehydratase (n-C16:1) | (R)-3-hydroxy-cis-palm-9-eoyl-[acyl-carrier protein] -> H2O + trans-3-cis-9-palmitoleoyl-[acyl-carrier protein] | cytosol | 4.2.1.59, 4.2.1.58, 4.2.1.60, 4.2.1.61 | BPNJPA_01095 | -
enoyl-[acyl-carrier-protein] reductase (NADH) (n-C16:1) | H+ + NADH + trans-3-cis-9-palmitoleoyl-[acyl-carrier protein] <-> NAD + Hexadecenoyl-ACP | cytosol | 1.3.1.9 | BPNJPA_01120 | -
3-oxoacyl-[acyl-carrier-protein] synthase (n-C18:1) | H+ + Malonyl-acyl-carrierprotein- + Hexadecenoyl-ACP -> CO2 + ACP + 3-oxo-cis-vacc-11-enoyl-[acyl-carrier protein] | cytosol | 2.3.1.179, 2.3.1.41 | BPNJPA_01105 | -
3-oxoacyl-[acyl-carrier-protein] reductase (n-C18:1) | H+ + NADPH + 3-oxo-cis-vacc-11-enoyl-[acyl-carrier protein] <-> NADP + (R)-3-hydroxy-cis-vacc-11-enoyl-[acyl-carrier protein] | cytosol | 1.1.1.100 | BPNJPA_01110 or BPNJPA_12635 | -
3-hydroxyacyl-[acyl-carrier-protein] dehydratase (n-C18:1) | (R)-3-hydroxy-cis-vacc-11-enoyl-[acyl-carrier protein] -> H2O + trans-3-cis-11-vacceoyl-[acyl-carrier protein] | cytosol | 4.2.1.59, 4.2.1.58, 4.2.1.60, 4.2.1.61 | BPNJPA_01095 | -
enoyl-[acyl-carrier-protein] reductase (NADH) (n-C18:1) | H+ + NADH + trans-3-cis-11-vacceoyl-[acyl-carrier protein] <-> NAD + Octadecenoyl-ACP | cytosol | 1.3.1.9 | BPNJPA_01120 | -
acyl-CoA oxidase (octadecanoyl-CoA), peroxisomal | H+ + O2 + strcoa -> H2O2 + (2E)-Octadecenoyl-CoA | cytosol | 1.3.3.6 | BPNJPA_01080 | -
acyl-CoA oxidase (hexadecanoyl-CoA), peroxisomal | O2 + Palmitoyl-CoA -> H2O2 + (2E)-Hexadecenoyl-CoA | cytosol | 1.3.3.6 | BPNJPA_01080 | -
acyl-CoA oxidase | O2 + Myristoyl-CoA -> H2O2 + (2E)-Tetradecenoyl-CoA | cytosol | 1.3.3.6 | BPNJPA_01080 | -
acyl-CoA oxidase (dodecanoyl-CoA), peroxisomal | O2 + Lauroyl-CoA -> H2O2 + (2E)-Dodecenoyl-CoA | cytosol | 1.3.3.6 | BPNJPA_01080 | -
acyl-CoA oxidase (decanoyl-CoA), peroxisomal | O2 + Decanoyl-CoA -> H2O2 + (2E)-Decenoyl-CoA | cytosol | 1.3.3.6 | BPNJPA_01080 | -
b-ketoacyl synthetase (Iso-C14:0) | 12 H+ + 8 NADPH + 4 Malonyl-acyl-carrierprotein- + Iso-C6:0 ACP -> 4 H2O + 4 CO2 + 8 NADP + 4 ACP + Iso-C14:0 ACP | cytosol | 2.3.1.179, 2.3.1.41 | BPNJPA_01105 | -
b-ketoacyl synthetase (Iso-C15:0) | 12 H+ + 8 NADPH + 4 Malonyl-acyl-carrierprotein- + Iso-C7:0 ACP -> 4 H2O + 4 CO2 + 8 NADP + 4 ACP + iso-C15:0 ACP | cytosol | 2.3.1.179, 2.3.1.41 | BPNJPA_01105 | -
b-ketoacyl synthetase (C15:0) | 15 H+ + 10 NADPH + 5 Malonyl-acyl-carrierprotein- + Fatty Acid (n-C5:0 ACP) -> 5 H2O + 5 CO2 + 10 NADP + 5 ACP + pentadecanoyl-ACP (n-C15:0ACP) | cytosol | 2.3.1.179, 2.3.1.41 | BPNJPA_01105 | -
b-ketoacyl synthetase (Iso-C16:0) | 15 H+ + 10 NADPH + 5 Malonyl-acyl-carrierprotein- + Iso-C6:0 ACP -> 5 H2O + 5 CO2 + 10 NADP + 5 ACP + Iso-C16:0 ACP | cytosol | 2.3.1.179, 2.3.1.41 | BPNJPA_01105 | -
b-ketoacyl synthetase (C17:0) | 18 H+ + 12 NADPH + 6 Malonyl-acyl-carrierprotein- + Fatty Acid (n-C5:0 ACP) -> 6 H2O + 6 CO2 + 12 NADP + 6 ACP + heptadecanoyl-ACP (n-C17:0ACP) | cytosol | 2.3.1.179, 2.3.1.41 | BPNJPA_01105 | -

Subsystem: (5Z)-dodecenoate biosynthesis II